# Bacterial chemotaxis - Haemophilus influenzae PittEE (nontypeable)
KEGG pathway hip02030
Organism: Haemophilus influenzae PittEE (nontypeable) (Prokaryotes > Bacteria > other Gammaproteobacteria > Haemophilus)
The steps and any description are KEGG's general ones. This genome's genes are matched to them by orthology.
Class: Cellular Processes > Cell motility

Interactions and regulation (reference wiring, genes placed by orthology)
- Key: -> activation, -| inhibition, => induced expression, =| repressed expression, --- binding, -+- dissociation, ..> indirect effect, -/- lost interaction, ... state change.
- D-Ribose -> CGSHiEE_00470 [rbsB]
- D-Galactose -> CGSHiEE_07950 [mglB]
- Dipeptide -> CGSHiEE_07775 [dppA]

Genes
- CGSHiEE_00470: D-ribose transporter subunit [K10439]
- CGSHiEE_07950: galactose ABC transporter periplasmic-binding protein [K10540]
- CGSHiEE_07775: heme-binding lipoprotein [K12368]
